SRR9222068.asm1 (Gibbons-Lab/2021_microbiome_course_data): Valine, leucine, and isoleucine metabolism
Organism: an organism or community that the file does not name
22 reactions and 10 genes.
The model file names no subsystems; reactions are grouped by the subsystem or pathway that their identifiers have in BiGG, VMH, KEGG or MetaCyc, so a group may be only a fragment of its pathway.

reaction | equation | compartment | EC | gene rule | PMID
3-hydroxyisobutyryl-CoA hydrolase | (S)-3-Hydroxyisobutyryl-CoA + H2O -> 3-Hydroxy-2-methylpropanoate + CoA + H+ | cytosol | 3.1.2.4 | - | -
3-hydroxyisobutyrate dehydrogenase | 3-Hydroxy-2-methylpropanoate + NAD+ -> H+ + (S)-Methylmalonate semialdehyde + NADH | cytosol | 1.1.1.35 | k79_146_10 | -
L 3 aminoisobutyrate transaminase | L-Alanine + (S)-Methylmalonate semialdehyde <-> L-3-Amino-isobutanoate + Pyruvate | cytosol | - | - | -
Valine-pyruvate aminotransferase | 3-Methyl-2-oxobutanoate + L-Alanine <-> Pyruvate + L-Valine | cytosol | 2.6.1.66 | k79_181_32 | -
2-aceto-2-hydroxybutanoate synthase | 2-Oxobutanoate + H+ + Pyruvate -> (S)-2-Aceto-2-hydroxybutanoate + CO2 | cytosol | 2.2.1.6 | - | -
Ketol-acid reductoisomerase (2-Acetolactate) | (S)-2-Aceto-2-hydroxybutanoate + H+ + NADPH <-> (R)-2,3-Dihydroxy-3-methylpentanoate + NADP+ | cytosol | 1.1.1.86 | - | -
Dihydroxy-acid dehydratase (2,3-dihydroxy-3-methylpentanoate) | (R)-2,3-Dihydroxy-3-methylpentanoate -> (S)-3-Methyl-2-oxopentanoate + H2O | cytosol | 4.2.1.9 | - | -
Isoleucine transaminase | 2-Oxoglutarate + L-Isoleucine <-> (S)-3-Methyl-2-oxopentanoate + L-Glutamate | cytosol | 2.6.1.42 | k79_99_54 | -
Leucine transaminase | 2-Oxoglutarate + L-Leucine <-> 4-Methyl-2-oxopentanoate + L-Glutamate | cytosol | 2.6.1.42, 2.6.1.6, 2.6.1.67 | k79_99_54 | -
Valine transaminase | 2-Oxoglutarate + L-Valine <-> 3-Methyl-2-oxobutanoate + L-Glutamate | cytosol | 2.6.1.42, 2.6.1.6 | k79_99_54 | -
2-isopropylmalate synthase | 3-Methyl-2-oxobutanoate + Acetyl-CoA + H2O -> 3-Carboxy-3-hydroxy-4-methylpentanoate + CoA + H+ | cytosol | 2.3.3.13 | k79_181_14 | -
2-isopropylmalate hydratase | 2-Isopropylmaleate + H2O <-> 3-Carboxy-3-hydroxy-4-methylpentanoate | cytosol | 4.2.1.33 | k79_181_13 | -
Acetolactate synthase | H+ + 2 Pyruvate -> (S)-2-Acetolactate + CO2 | cytosol | 2.2.1.6 | - | -
Ketol-acid reductoisomerase (2,3-dihydroxy-3-methylbutanoate) | (R)-2,3-Dihydroxy-3-methylbutanoate + NADP+ <-> (S)-2-Acetolactate + H+ + NADPH | cytosol | 1.1.1.383, 1.1.1.86 | - | -
Acyl CoA dehydrogenase  isobutyryl CoA | 2 Isobutyryl-CoA + O2 -> 2 2-Methylprop-2-enoyl-CoA + 2 H2O | cytosol | 1.3.99.2 | - | -
IBHH | 2 methylbutyraldehyde + NADH <-> H+ + Isobutanol + NAD+ | cytosol | - | k79_106_55 or k79_129_92 | -
3-isopropylmalate dehydrogenase | 3-Carboxy-2-hydroxy-4-methylpentanoate + NAD+ -> 3-Carboxy-4-methyl-2-oxopentanoate + H+ + NADH | cytosol | 1.1.1.85 | k79_181_12 | -
2-Oxo-4-methyl-3-carboxypentanoate decarboxylation | 3-Carboxy-4-methyl-2-oxopentanoate + H+ -> 4-Methyl-2-oxopentanoate + CO2 | cytosol | 1.1.1.85 | k79_181_12 or k79_99_54 (can also be spontaneous) | -
3-isopropylmalate dehydratase | 3-Carboxy-2-hydroxy-4-methylpentanoate <-> 2-Isopropylmaleate + H2O | cytosol | 4.2.1.33 | k79_181_13 | -
Methylmalonate semialdehyde dehydrogenase | 2-Methyl-3-oxopropanoate + CoA + NAD+ -> CO2 + NADH + Propanoyl-CoA | cytosol | 1.2.1.27 | - | -
L-threonine deaminase | L-Threonine -> 2-Oxobutanoate + Ammonium | cytosol | 4.3.1.19 | k79_17_15 or k79_192_41 | -
Dihydroxy-acid dehydratase (2,3-dihydroxy-3-methylbutanoate) | (R)-2,3-Dihydroxy-3-methylbutanoate -> 3-Methyl-2-oxobutanoate + H2O | cytosol | 4.2.1.9 | - | -